Path2Models BMID000000140439: Selenocompound metabolism
Organism: Weeksella virosa (strain ATCC 43766 / DSM 16922 / JCM 21250 / NBRC 16016 / NCTC 11634 / CL345/78)
7 reactions and 8 genes.
The model assigns no subsystems; reactions are grouped by the KEGG pathway of their KEGG reaction, so a group may be only a fragment of its pathway. Arrows are two-way because the pipeline did not curate directions.

1. Hydrogen selenide:NADP+ oxidoreductase (MNXR15372_i), EC 1.8.1.2, 1.8.1.9
   2 H(+) + 3 H2O + 3 NADP(+) + hydrogen selenide <-> 5 H(+) + selenous acid + 3 NADPH  (intracellular)
   Genes: Weevi_1227 or Weevi_1797 or Weevi_1990
   KEGG R03596

2. L-selenocysteine selenide-lyase (L-alanine-forming) (MNXR57189_i), EC 4.4.1.16
   H(+) + L-alanine zwitterion + an oxidized electron acceptor + hydrogen selenide <-> AH2 + L-selenocysteine zwitterion  (intracellular)
   Genes: Weevi_0347 or MetaCyc_GHXX_351_MONOMER
   KEGG R03599

3. ATP:selenate adenylyltransferase (MNXR55908_i), EC 2.7.7.4
   2 H(+) + selenic acid + ATP <-> 2 H(+) + diphosphate(3-) + adenosine 5'-phosphoselenate  (intracellular)
   Genes: Weevi_0259
   KEGG R04929

4. Selenomethionine:tRNAMet ligase (AMP-forming) (MNXR59708_i), EC 6.1.1.10
   diphosphate(3-) + AMP + Sem-tRNA(Met) <-> L-selenomethionine + ATP + tRNA(Met)  (intracellular)
   Genes: Weevi_0925
   KEGG R04773

5. Se-methyl-L-selenocysteine methaneselenol-lyase (deaminating; pyruvate-forming) (MNXR61123_i), EC 4.4.1.16
   H2O + Se-methyl-L-selenocysteine zwitterion <-> NH4(+) + pyruvate + methylselenol  (intracellular)
   Genes: Weevi_0347
   KEGG R09366

6. methaneselenol:NADP+ oxidoreductase (MNXR61128_i), EC 1.8.1.9
   2 H2O + 2 NADP(+) + methylselenol <-> 2 H(+) + Methylselenic acid + 2 NADPH  (intracellular)
   Genes: Weevi_1227 or Weevi_1797 or Weevi_1990
   KEGG R09372

7. Selenocystathionine L-homocysteine-lyase (deaminating) (MNXR15847_i), EC 4.4.1.8
   2 H(+) + NH4(+) + pyruvate + selenohomocysteine <-> 2 H(+) + L-selenocystathionine + H2O  (intracellular)
   Genes: Weevi_1152
   KEGG R04941